Folate Metabolism in an organism or community that the file does not name
Subsystem of ModelinRefCondition_fad_c (bgoli/cbmpy-dev), a genome-scale metabolic model of an organism or community that the file does not name. It holds 12 reactions.
The model file names no subsystems; reactions are grouped by the subsystem or pathway that their identifiers have in BiGG, VMH, KEGG or MetaCyc, so a group may be only a fragment of its pathway.

1. 2-amino-4-hydroxy-6-hydroxymethyldihydropteridine diphosphokinase
   ATP + 2-Amino-4-hydroxy-6-hydroxymethyl-7,8-dihydropteridine -> H+ + AMP + 2-Amino-4-hydroxy-6-hydroxymethyl-7,8-dihydropteridine diphosphate  (cytosol)

2. dihydropteroate synthase, EC 2.5.1.15
   2-Amino-4-hydroxy-6-hydroxymethyl-7,8-dihydropteridine diphosphate + 4-Aminobenzoate -> Diphosphate + Dihydropteroate  (cytosol)

3. aminomethyltransferase
   H+ + 5-Formyltetrahydrofolate <-> H2O + 5,10-Methenyltetrahydrofolate  (cytosol)

4. methenyltetrahydrofolate cyclohydrolase, EC 1.5.1.15, 3.5.4.9
   H2O + 5,10-Methenyltetrahydrofolate <-> H+ + 10-Formyltetrahydrofolate  (cytosol)

5. formyltetrahydrofolate deformylase, EC 3.5.1.10
   H2O + 10-Formyltetrahydrofolate -> H+ + 5,6,7,8-Tetrahydrofolate + Formate  (cytosol)

6. formate-tetrahydrofolate ligase, EC 6.3.4.3
   ATP + 5,6,7,8-Tetrahydrofolate + Formate -> ADP + Phosphate + 10-Formyltetrahydrofolate  (cytosol)

7. Glycine Cleavage System, EC 1.4.4.2, 1.8.1.4, 2.1.2.10
   NAD+ + 5,6,7,8-Tetrahydrofolate + Glycine -> NADH + CO2 + Ammonium + 5,10-Methylenetetrahydrofolate  (cytosol)

8. 5,10-methylenetetrahydrofolate reductase (NADH), EC 1.5.1.20
   2 H+ + NADH + 5,10-Methylenetetrahydrofolate -> NAD+ + 5-Methyltetrahydrofolate  (cytosol)

9. methylenetetrahydrofolate dehydrogenase (NADP), EC 1.5.1.5
   NADP+ + 5,10-Methylenetetrahydrofolate -> NADPH + 5,10-Methenyltetrahydrofolate  (cytosol)

10. methylenetetrahydrofolate dehydrogenase (NAD), EC 1.5.1.15
   NAD+ + 5,10-Methylenetetrahydrofolate -> NADH + 5,10-Methenyltetrahydrofolate  (cytosol)

11. Tetrahydrofolate_L-glutamate gamma-ligase (ADP-forming), EC 6.3.2.17
   ATP + L-Glutamate + 5,6,7,8-Tetrahydrofolate <-> ADP + H+ + Phosphate + Tetrahydrofolyl-[Glu](2)  (cytosol)

12. Glycolaldehyde dehydrogenase, EC 1.2.1.21
   NAD+ + H2O + Glycolaldehyde -> 2 H+ + NADH + Glycolate  (cytosol)